Path2Models BMID000000142778: Propanoate metabolism
Organism: Chlamydia psittaci 84/55
3 reactions and 6 genes.
The model assigns no subsystems; reactions are grouped by the KEGG pathway of their KEGG reaction, so a group may be only a fragment of its pathway. Arrows are two-way because the pipeline did not curate directions.

1. Acetyl-CoA:carbon-dioxide ligase (ADP-forming) (MNXR358_i), EC 6.4.1.2
   H(+) + malonyl-CoA(5-) + ADP + phosphate ⇌ acetyl-CoA(4-) + ATP + bicarbonate  (intracellular)
   Genes: B595_0399 or B595_0438 or B595_0641 or B595_0642

2. Succinate:CoA ligase (ADP-forming) (MNXR4958_i), EC 6.2.1.4, 6.2.1.5
   ADP + phosphate + succinyl-CoA(5-) ⇌ CoA + succinate(2-) + ATP  (intracellular)
   Genes: B595_0897 or B595_0898

3. Succinate:CoA ligase (GDP-forming) (MNXR55927_i), EC 6.2.1.4
   H(+) + CoA + succinate(2-) + GTP ⇌ GDP(2-) + phosphate + succinyl-CoA(5-)  (intracellular)
   Genes: B595_0897 or B595_0898

Genes: B595_0897, B595_0898, B595_0399, B595_0438, B595_0641, B595_0642